One subsystem of AGORA2 Salmonella enterica subsp enterica serovar Agona str 68 U 05, a genome-scale metabolic model of Salmonella enterica subsp enterica serovar Agona str 68 U 05, version 2.01: 16 reactions and 26 genes.

- 5-hydroxy-L-tryptophan + H+ -> CO2 + Serotonin in the cytosol. 5-Hydroxy-L-Tryptophan Decarboxy-Lyase (EC 4.1.1.28), encoded by SA68_RS23000 or WP_001005548.1. MetaNetX MNXR95078.
- 5-hydroxykynurenine + H+ -> 5-Hydroxykynurenamine + CO2 in the cytosol. 5-Hydroxykynurenamine Decarboxy-Lyase (EC 4.1.1.28), encoded by WP_001005548.1 or SA68_RS23000. MetaNetX MNXR279.
- 2 Acetyl-CoA <-> Acetoacetyl-CoA + CoA in the cytosol. Acetyl Coenzyme A C-Acetyltransferase (EC 2.3.1.9), encoded by (SA68_RS25045 or SA68_RS22190 or WP_001248128.1 or WP_000438781.1) or (WP_000665980.1 or SA68_RS07935 or SA68_RS22190 or SA68_RS25045). Rhea 21039; KEGG R00238; MetaNetX MNXR95194.
- chorismate + L-glutamine -> anthranilate + L-glutamate + H+ + Pyruvate in the cytosol. anthranilate synthase (EC 4.1.3.27), encoded by 1265620.3.2582_2_5.peg or 1265620.3.2583_1.peg. MetaNetX MNXR32743.
- anthranilate + 5-Phospho-alpha-D-ribose 1-diphosphate -> Diphosphate + N-(5-Phospho-D-ribosyl)anthranilate in the cytosol. anthranilate phosphoribosyltransferase (EC 2.4.2.18), encoded by 1265620.3.2582_2_5.peg. MetaNetX MNXR68365.
- N-(5-Phospho-D-ribosyl)anthranilate <-> 1-(2-Carboxyphenylamino)-1-deoxy-D-ribulose 5-phosphate in the cytosol. phosphoribosylanthranilate isomerase (EC 5.3.1.24), encoded by 1265620.3.2581_9_6.peg. MetaNetX MNXR4422.
- 1-(2-Carboxyphenylamino)-1-deoxy-D-ribulose 5-phosphate + H+ -> C-(3-Indolyl)-glycerol 3-phosphate + CO2 + H2O in the cytosol. indole-3-glycerol-phosphate synthase (EC 4.1.1.48), encoded by 1265620.3.2581_9_6.peg. MetaNetX MNXR3091.
- C-(3-Indolyl)-glycerol 3-phosphate + L-serine -> Glyceraldehyde 3-phosphate + H2O + L-tryptophan in the cytosol. tryptophan synthase (indoleglycerol phosphate) (EC 4.2.1.20), encoded by 1265620.3.2579_10.peg or 1265620.3.2580_11.peg. MetaNetX MNXR7565.
- C-(3-Indolyl)-glycerol 3-phosphate <-> Glyceraldehyde 3-phosphate + Indole in the cytosol. (1S,2R)-1-C-(indol-3-yl)glycerol 3-phosphate (EC 4.2.1.20), encoded by (SA68_RS18560 and SA68_RS18565) or SA68_RS10095. MetaNetX MNXR9546.
- Indole + L-serine -> H2O + L-tryptophan in the cytosol. tryptophan synthase (indole) (EC 4.2.1.122, 4.2.1.20), encoded by (SA68_RS18565 and SA68_RS18560) or SA68_RS10095.
- H+ + L-tryptophan -> CO2 + Tryptamine in the cytosol. L-Tryptophan Decarboxy-Lyase (EC 4.1.1.28), encoded by SA68_RS23000 or WP_001005548.1. Rhea 30342; KEGG R00685; MetaNetX MNXR101250.
- chorismate + Ammonium -> anthranilate + H2O + H+ + Pyruvate in the cytosol. anthranilate synthase 2 (EC 4.1.3.27), encoded by (SA68_RS18575 and SA68_RS18580) or SA68_RS10075. MetaNetX MNXR81688.
- 5-(beta-Formylethyl)-4,6-dihydroxypicolinate + H2O + NADP+ <-> 5-(beta-Carboxyethyl)-4,6-dihydroxypicolinate + 2 H+ + NADPH in the cytosol. 5-(2-Formylethyl)-4,6-dihydroxypicolinate: NADP+ Oxidoreductase, encoded by SA68_RS12890 or WP_000799940.1 or WP_001289141.1.
- 5-(beta-Formylethyl)-4,6-dihydroxypicolinate + H2O + NAD+ <-> 5-(beta-Carboxyethyl)-4,6-dihydroxypicolinate + 2 H+ + NADH in the cytosol. 5-(2-Formylethyl)-4,6-dihydroxypicolinate: NAD+ Oxidoreductase, encoded by WP_000799940.1 or WP_001289141.1 or SA68_RS12890.
- 2 3-hydroxyanthranilate + 4 O2 -> Cinnavalininate + 2 Hydrogen peroxide + 4 H+ + 2 superoxide in the cytosol. Catalase (EC 1.11.1.6), encoded by WP_000019105.1 or SA68_RS20280 or SA68_RS23030. KEGG R02670.
- cis,cis-2-amino-3-(3-oxoprop-1-enyl)but-2-enedioate + H+ -> 2-aminomuconate 6-semialdehyde(1-) + CO2 in the cytosol. Picolinic Acid Decarboxylase (EC 4.1.1.45), encoded by WP_001265689.1. Rhea 16560; KEGG R04323; MetaNetX MNXR102410.

Genes: SA68_RS23000, WP_001005548.1, SA68_RS25045, SA68_RS22190, WP_001248128.1, WP_000438781.1, WP_000665980.1, SA68_RS07935, 1265620.3.2582_2_5.peg, 1265620.3.2583_1.peg, SA68_RS18575, SA68_RS18580, SA68_RS10075, SA68_RS12890, WP_000799940.1, WP_001289141.1, WP_000019105.1, SA68_RS20280, SA68_RS23030, 1265620.3.2581_9_6.peg, WP_001265689.1, 1265620.3.2579_10.peg, 1265620.3.2580_11.peg, SA68_RS18565, SA68_RS18560, SA68_RS10095

Subsystem: Tryptophan metabolism